One subsystem of AGORA2 Enterococcus faecalis ERV63, a genome-scale metabolic model of Enterococcus faecalis ERV63, version 2.01: 4 reactions and 8 genes.

1. Adenine Phosphoribosyltransferase, EC 2.4.2.7, 2.4.2.8
   Adenine + 5-Phospho-alpha-D-ribose 1-diphosphate -> AMP + Diphosphate  (cytosol)
   Genes: HMPREF1336_RS07995 or WP_002357441.1

2. Guanine Phosphoribosyltransferase, EC 2.4.2.22, 2.4.2.7, 2.4.2.8
   Guanine + 5-Phospho-alpha-D-ribose 1-diphosphate -> GMP + Diphosphate  (cytosol)
   Genes: HMPREF1336_RS16195 or WP_002356260.1

3. Hypoxanthine Phosphoribosyltransferase (Hypoxanthine), EC 2.4.2.8
   Hypoxanthine + 5-Phospho-alpha-D-ribose 1-diphosphate -> IMP + Diphosphate  (cytosol)
   Genes: HMPREF1336_RS16195 or WP_002356260.1

4. uracil phosphoribosyltransferase, EC 2.4.2.9
   5-Phospho-alpha-D-ribose 1-diphosphate + uracil -> Diphosphate + UMP  (cytosol)
   Genes: HMPREF1336_RS07835 and (WP_002356624.1 or HMPREF1336_RS18760 or HMPREF1336_RS07835 or WP_002379040.1)

Genes: HMPREF1336_RS07995, WP_002357441.1, HMPREF1336_RS16195, WP_002356260.1, HMPREF1336_RS07835, WP_002356624.1, HMPREF1336_RS18760, WP_002379040.1

Subsystem: Nucleotide salvage pathway